Glycerolipid metabolism in Synechocystis sp. PCC 6803 substr. PCC-P
Subsystem of Path2Models BMID000000142647, a genome-scale metabolic model of Synechocystis sp. PCC 6803 substr. PCC-P. It holds 12 reactions and 15 genes.
The model assigns no subsystems; reactions are grouped by the KEGG pathway of their KEGG reaction, so a group may be only a fragment of its pathway. Arrows are two-way because the pipeline did not curate directions.

reaction | equation | compartment | EC | gene rule | PMID
ATP:(R)-glycerate 3-phosphotransferase | H(+) + 3-phospho-D-glycerate + ADP ⇌ D-glycerate + ATP | intracellular | 2.7.1.31 | SYNPCCP_0873 or MetaCyc_GJOT_883_MONOMER | -
UDP-6-sulfo-6-deoxyglucose sulfohydrolase | H2O + UDP-alpha-D-6-sulfoquinovose ⇌ UDP-D-glucose(2-) + HSO(3)(-) | intracellular | 3.13.1.1 | SYNPCCP_0579 | -
UDPglucose:1,2-diacylglycerol 3-D-glucosyltransferase | H(+) + UDP + 3-D-Glucosyl-1,2-diacylglycerol ⇌ UDP-D-glucose(2-) + 1,2-diacyl-sn-glycerol | intracellular | 2.4.1.157 | SYNPCCP_1678 | -
ATP:1,2-diacylglycerol 3-phosphotransferase | H(+) + a 1,2-diacylglycerol-3-phosphate + ADP ⇌ ATP + 1,2-diacyl-sn-glycerol | intracellular | 2.7.1.107 | SYNPCCP_2313 or MetaCyc_GJOT_2355_MONOMER | -
1,2-diacyl-sn-glycerol 3-phosphate phosphohydrolase | 1,2-diacyl-sn-glycerol + phosphate ⇌ a 1,2-diacylglycerol-3-phosphate + H2O | intracellular | 3.1.3.4, 3.1.3.81 | SYNPCCP_2313 | -
acyl-CoA:1-acyl-sn-glycerol-3-phosphate 2-O-acyltransferase | a 1,2-diacylglycerol-3-phosphate + CoA ⇌ 1-acyl-sn-glycerol 3-phosphate + acyl-CoA | intracellular | 2.3.1.51 | SYNPCCP_2029 or MetaCyc_GJOT_958_MONOMER | -
acyl-CoA:sn-glycerol-3-phosphate 1-O-acyltransferase | CoA + 1-acyl-sn-glycerol 3-phosphate ⇌ acyl-CoA + sn-glycerol 3-phosphate(2-) | intracellular | 2.3.1.15 | SYNPCCP_1422 or SYNPCCP_1440 or MetaCyc_GJOT_1458_MONOMER | -
ATP:glycerol 3-phosphotransferase | H(+) + sn-glycerol 3-phosphate(2-) + ADP ⇌ ATP + alditol | intracellular | 2.7.1.30 | SYNPCCP_1778 or MetaCyc_GJOT_1802_MONOMER | -
glycerol:NAD+ 2-oxidoreductase | H(+) + NADH(2-) + glycerone ⇌ NAD(+) + alditol | intracellular | 1.1.1.1, 1.1.1.14, 1.1.1.287, 1.1.1.6, 1.1.99.22 | SYNPCCP_1764 or MetaCyc_GJOT_1788_MONOMER | -
glycerol:NADP+ 2-oxidoreductase (glycerone-forming) | H(+) + glycerone + NADPH ⇌ NADP(+) + alditol | intracellular | 1.1.1.-, 1.1.1.156 | SYNPCCP_1764 | -
sn-glycerol-3-phosphate phosphohydrolase | H2O + sn-glycerol 3-phosphate(2-) ⇌ alditol + phosphate | intracellular | 3.1.3.21 | SYNPCCP_1778 | -
ATP:glycerone phosphotransferase | H(+) + ADP + glycerone phosphate ⇌ ATP + glycerone | intracellular | 2.7.1.29 | - | -

Genes: SYNPCCP_0873, MetaCyc_GJOT_883_MONOMER, SYNPCCP_0579, SYNPCCP_1678, SYNPCCP_2029, MetaCyc_GJOT_958_MONOMER, SYNPCCP_1422, SYNPCCP_1440, MetaCyc_GJOT_1458_MONOMER, SYNPCCP_1778, MetaCyc_GJOT_1802_MONOMER, SYNPCCP_1764, MetaCyc_GJOT_1788_MONOMER, SYNPCCP_2313, MetaCyc_GJOT_2355_MONOMER